Membrane bioenergetics in an organism or community that the file does not name
Subsystem of SRR9206484.asm1 (Gibbons-Lab/2021_microbiome_course_data), a genome-scale metabolic model of an organism or community that the file does not name. It holds 3 reactions and 3 genes.
The model file names no subsystems; reactions are grouped by the subsystem or pathway that their identifiers have in BiGG, VMH, KEGG or MetaCyc, so a group may be only a fragment of its pathway.

- 2 H+ [cytosol] + Menaquinol 7 [cytosol] + 0.5 O2 [cytosol] => H2O [cytosol] + 2 H+ [extracellular space] + Menaquinone 7 [cytosol]. Menaquinol oxidase  71 protons, encoded by k141_44_33.
- FMN C17H19N4O9P + H+ + NADPH => Flavin mononucleotide reduced C17H21N4O9P + NADP+ in the cytosol. FMN reductase  NADPH dependent, encoded by k141_19_41.
- 2 H+ [cytosol] + Menaquinol 7 [cytosol] + Nitrate [cytosol] => H2O [cytosol] + 2 H+ [extracellular space] + Menaquinone 7 [cytosol] + Nitrite [cytosol]. Nitrate reductase, encoded by k141_134_48.